A KEGG organism pathway
Organism: Blautia producta (Prokaryotes > Bacteria > Clostridia > Blautia)
Genes are placed on KEGG's reference pathway by orthology. The organism may not use every step.

Genes
- dnaK (PMF13cell1_02055): molecular chaperone DnaK [K04043]
- groL (PMF13cell1_02095): chaperonin GroEL [K04077; EC 5.6.1.7]
- htpG (PMF13cell1_03337): molecular chaperone HtpG [K04079]

Name of this pathway: Integrated stress response (ISR) signaling pathway - Blautia producta
KEGG pathway bpro04156
Class: Cellular Processes > Cell growth and death
